One subsystem of AGORA2 Escherichia coli Jurua 18 11, a genome-scale metabolic model of Escherichia coli Jurua 18 11, version 2.01: 31 reactions and 30 genes.

reaction | equation | compartment | EC | gene rule | PMID
Glucosyltransferase IV, reversible | hydrogenphosphate + Sucrose ⇌ D-Fructose + D-Glucose 1-phosphate | cytosol | 2.4.1.- | WP_000810467.1 | -
3-deoxy-D-manno-octulosonic-acid 8-phosphate synthease, reversible | D-Arabinose 5-phosphate + Water + Phosphoenolpyruvate ⇌ 3-Deoxy-D-manno-octulosonate 8-phosphate + hydrogenphosphate | cytosol | 2.5.1.55 | ECJURUA1811_RS06955 | -
3-deoxy-manno-octulosonate-8-phosphatase | Water + 3-Deoxy-D-manno-octulosonate 8-phosphate → 3-Deoxy-D-manno-2-octulosonate + hydrogenphosphate | cytosol | 3.1.3.45 | ECJURUA1811_RS17590 | -
3-deoxy-manno-octulosonate cytidylyltransferase | CTP + 3-Deoxy-D-manno-2-octulosonate → CMP-3-deoxy-D-manno-octulosonate + Diphosphate | cytosol | 2.7.7.38 | (ECJURUA1811_RS05510 or WP_000011616.1) or (WP_000922446.1 or ECJURUA1811_RS00545 or ECJURUA1811_RS07800) | -
3-deoxy-D-manno-octulosonic acid transferase | CMP-3-deoxy-D-manno-octulosonate + KDO-lipid IV(A) ⇌ CMP + proton + KDO(2)-lipid IV(A) | cytosol | 2.4.99.13 | - | -
Endotoxin Synthesis (lauroyl transferase) | Dodecanoyl-ACP (n-C12:0ACP) + KDO(2)-lipid IV(A) → acyl carrier protein + KDO(2)-lipid IV(A) with laurate | cytosol | 2.3.1.- | ECJURUA1811_RS10080 or ECJURUA1811_RS06225 or ECJURUA1811_RS13000 | -
Endotoxin Synthesis (myristoyl transferase) | KDO(2)-lipid IV(A) with laurate + Myristoyl-ACP (n-C14:0ACP) → acyl carrier protein + KDO(2)-lipid (A) | cytosol | 2.3.1.- | - | -
heptosyltransferase I (LPS core synthesis) | ADP-L-glycero-D-manno-heptose + KDO(2)-lipid (A) → ADP + proton + heptosyl-kdo2-lipidA | cytosol | 2.4.1.- | ECJURUA1811_RS20250 | -
heptosyltransferase II (LPS core synthesis) | ADP-L-glycero-D-manno-heptose + heptosyl-kdo2-lipidA → ADP + proton + heptosyl-heptosyl-kdo2-lipidA | cytosol | 2.4.1.- | ECJURUA1811_RS20245 | -
LPS heptose kinase I (LPS core synthesis) | ATP + heptosyl-heptosyl-kdo2-lipidA → ADP + proton + phospho-heptosyl-heptosyl-kdo2-lipidA | cytosol | 2.7.1.166 | ECJURUA1811_RS20285 | -
heptosyltransferase III (LPS core synthesis) | ADP-L-glycero-D-manno-heptose + phospho-heptosyl-heptosyl-kdo2-lipidA → ADP + proton + heptosyl-phospho-heptosyl-heptosyl-kdo2-lipidA | cytosol | 2.4.1.- | ECJURUA1811_RS20295 | -
LPS heptose kinase II (LPS core synthesis) | ATP + heptosyl-phospho-heptosyl-heptosyl-kdo2-lipidA → ADP + proton + phospho-heptosyl-phospho-heptosyl-heptosyl-kdo2-lipidA | cytosol | 2.7.1.167 | ECJURUA1811_RS20270 | -
3-deoxy-D-manno-octulosonic acid transferase III (LPS core biosynthesis) | CMP-3-deoxy-D-manno-octulosonate + phospho-heptosyl-phospho-heptosyl-heptosyl-kdo2-lipidA → CMP + proton + kdo-phospho-heptosyl-phospho-heptosyl-heptosyl-kdo2-lipidA | cytosol | 2.4.99.12 | - | -
rhamnosyltransferase I (LPS core biosynthesis) | dTDP-L-rhamnose + kdo-phospho-heptosyl-phospho-heptosyl-heptosyl-kdo2-lipidA → dTDP + proton + inner core oligosaccharide lipid A (E coli) | cytosol | 2.4.1.- | - | -
glucosyltransferase I (LPS core synthesis) | inner core oligosaccharide lipid A (E coli) + UDPglucose → glucosyl-inner core oligosaccharide lipid A + proton + UDP | cytosol | 2.4.1.- | ECJURUA1811_RS20290 | -
galactosyltransferase I (LPS core synthesis) | glucosyl-inner core oligosaccharide lipid A + UDPglucose → galactosyl-glucosyl-inner core oligosaccharide lipid A + proton + UDP | cytosol | 2.4.1.- | - | -
glucosyltransferase II (LPS core synthesis) | galactosyl-glucosyl-inner core oligosaccharide lipid A + UDPglucose → glucosyl-galactosyl-glucosyl-inner core oligosaccharide lipid A + proton + UDP | cytosol | 2.4.1.- | - | -
glucosyltransferase III (LPS core synthesis) | glucosyl-galactosyl-glucosyl-inner core oligosaccharide lipid A + UDPglucose → glucosyl-glucosyl-galactosyl-glucosyl-inner core oligosaccharide lipid A + proton + UDP | cytosol | 2.4.1.- | ECJURUA1811_RS20265 | -
heptosyltransferase IV (LPS core synthesis) | ADP-L-glycero-D-manno-heptose + glucosyl-glucosyl-galactosyl-glucosyl-inner core oligosaccharide lipid A → ADP + core oligosaccharide lipid A + proton | cytosol | 2.4.1.56 | - | -
3-deoxy-D-manno-octulosonic acid transferase | CMP-3-deoxy-D-manno-octulosonate + 2,3,23-Tetrakis(beta-hydroxymyristoyl)-D-glucosaminyl-1,6-beta-D-glucosamine 1,4-bisphosphate → CMP + proton + KDO-lipid IV(A) | cytosol | 2.4.99.12 | - | -
sedoheptulose 7-phosphate isomerase (reversible) | Sedoheptulose 7-phosphate ⇌ D-Glycero-D-manno-heptose 7-phosphate | cytosol | 5.3.1.- | - | -
D-glycero-D-manno-heptose 7-phosphate kinase | ATP + D-Glycero-D-manno-heptose 7-phosphate → ADP + D-Glycero-D-manno-heptose 1,7-bisphosphate + proton | cytosol | 2.7.1.167, 2.7.7.70 | - | -
D-glycero-D-manno-heptose 1,7-bisphosphate phosphatase | D-Glycero-D-manno-heptose 1,7-bisphosphate + Water → D-Glycero-D-manno-heptose 1-phosphate + hydrogenphosphate | cytosol | 3.1.3.82, 3.1.3.83 | ECJURUA1811_RS00675 | -
D-glycero-D-manno-hepose 1-phosphate adenyltransferase | ATP + D-Glycero-D-manno-heptose 1-phosphate + proton → ADP-D-glycero-D-manno-heptose + Diphosphate | cytosol | 2.7.1.167, 2.7.7.70 | - | -
ADP-D-glycero-D-manno-heptose epimerase | ADP-D-glycero-D-manno-heptose → ADP-L-glycero-D-manno-heptose | cytosol | 5.1.3.20 | ECJURUA1811_RS20240 or WP_001365511.1 | -
dTDP-4-dehydrorhamnose reductase, reversible | dTDP-4-dehydro-6-deoxy-L-mannose(2-) + proton + Nicotinamide adenine dinucleotide phosphate - reduced ⇌ dTDP-L-rhamnose + Nicotinamide adenine dinucleotide phosphate | cytosol | 1.1.1.133 | - | -
UDP-3-O-acetylglucosamine deacetylase | Water + UDP-3-O-(3-hydroxytetradecanoyl)-N-acetylglucosamine → Acetate + UDP-3-O-(3-hydroxytetradecanoyl)-D-glucosamine | cytosol | 3.5.1.108 | ECJURUA1811_RS25090 or WP_000595482.1 | -
UDP-3-O-(3-hydroxymyristoyl)glucosamine acyltransferase | (R)-3-Hydroxytetradecanoyl-[acyl-carrier protein] + UDP-3-O-(3-hydroxytetradecanoyl)-D-glucosamine → acyl carrier protein + proton + UDP-2,3-bis(3-hydroxytetradecanoyl)glucosamine | cytosol | 2.3.1.191 | ECJURUA1811_RS00565 | -
Lipid A disaccaride synthase | 2,3-Bis(3-hydroxytetradecanoyl)-beta-D-glucosaminyl 1-phosphate + UDP-2,3-bis(3-hydroxytetradecanoyl)glucosamine → proton + Lipid A Disaccharide + UDP | cytosol | 2.4.1.182 | ECJURUA1811_RS00580 or WP_000166360.1 | -
Tetraacyldisaccharide 4kinase | ATP + Lipid A Disaccharide → ADP + proton + 2,3,23-Tetrakis(beta-hydroxymyristoyl)-D-glucosaminyl-1,6-beta-D-glucosamine 1,4-bisphosphate | cytosol | 2.7.1.130 | WP_001361683.1 or ECJURUA1811_RS05495 | -
UDP-sugar hydrolase | Water + UDP-2,3-bis(3-hydroxytetradecanoyl)glucosamine → 2 proton + 2,3-Bis(3-hydroxytetradecanoyl)-beta-D-glucosaminyl 1-phosphate + UMP | cytosol | 3.6.1.45 | WP_001361128.1 or ECJURUA1811_RS03070 | -

Subsystem: Lipopolysaccharide biosynthesis